One subsystem of 180_genome (pavan-kumar-s/community_modelling), a genome-scale metabolic model of an organism or community that the file does not name: 3 reactions and 2 genes.

1. ATP:L-homoserine O-phosphotransferase, EC 2.7.1.39
   ATP + L-Homoserine → H+ + ADP + O-Phospho-L-homoserine  (cytosol)
   Genes: NODE_2_45183_44284

2. O-phospho-L-homoserine phosphate-lyase (adding water;L-threonine-forming), EC 4.2.3.1
   H2O + O-Phospho-L-homoserine ⇌ Phosphate + L-Threonine  (cytosol)
   Genes: NODE_1_1950657_1949398

3. O-Phospho-4-hydroxy-L-threonine phospho-lyase (adding water), EC 4.2.3.1
   H2O + 4-(Phosphonooxy)-threonine ⇌ Phosphate + 4-Hydroxy-L-threonine  (cytosol)
   Genes: NODE_1_1950657_1949398

Subsystem: L-threonine biosynthesis